Citric Acid Cycle in Klebsiella pneumoniae subsp. pneumoniae MGH 78578
Subsystem of Klebsiella pneumoniae subsp. pneumoniae MGH 78578 (cnapy-org/metabolic-pathway-maps), a genome-scale metabolic model of Klebsiella pneumoniae subsp. pneumoniae MGH 78578. It holds 13 reactions and 21 genes.

- 2-Demethylmenaquinol 8 + Fumarate => 2-Demethylmenaquinone 8 + Succinate in the cytosol. Fumarate reductase (EC 1.3.99.1), encoded by frdC [KPN_04551] and frdB [KPN_04552] and frdD [KPN_04550] and frdA [KPN_04553].
- ATP + Coenzyme A + Succinate <=> ADP + Phosphate + Succinyl-CoA in the cytosol. Succinyl-CoA synthetase (ADP-forming) (EC 6.2.1.5), encoded by sucC [KPN_00734] and sucD [KPN_00735].
- Fumarate + H2O <=> L-Malate in the cytosol. Fumarase (EC 4.2.1.2), encoded by fumA [KPN_01516] or fumC [KPN_01517].
- L-Malate + Nicotinamide adenine dinucleotide <=> H+ + Nicotinamide adenine dinucleotide - reduced + Oxaloacetate in the cytosol. Malate dehydrogenase (EC 1.1.1.299, 1.1.1.37), encoded by mdh [KPN_03644].
- Acetyl-CoA + H2O + Oxaloacetate => Citrate + Coenzyme A + H+ in the cytosol. Citrate synthase (EC 2.3.3.1, 2.3.3.16, 2.3.3.3), encoded by gltA [KPN_00727].
- Citrate <=> Cis-Aconitate + H2O in the cytosol. Aconitase (half-reaction A, Citrate hydro-lyase) (EC 4.2.1.3), encoded by acnB [KPN_00124] or acnA [KPN_01272].
- Cis-Aconitate + H2O <=> Isocitrate in the cytosol. Aconitase (half-reaction B, Isocitrate hydro-lyase) (EC 4.2.1.3), encoded by acnB [KPN_00124] or acnA [KPN_01272].
- Isocitrate + Nicotinamide adenine dinucleotide phosphate <=> 2-Oxoglutarate + CO2 + Nicotinamide adenine dinucleotide phosphate - reduced in the cytosol. Isocitrate dehydrogenase (NADP) (EC 1.1.1.42), encoded by icdA [KPN_01144].
- 2-Oxoglutarate + Coenzyme A + Nicotinamide adenine dinucleotide => CO2 + Nicotinamide adenine dinucleotide - reduced + Succinyl-CoA in the cytosol. 2-Oxogluterate dehydrogenase (EC 1.2.1.52, 1.2.4.2, 1.8.1.4), encoded by lpdA [KPN_00120] and sucA [KPN_00732] and sucB [KPN_00733].
- Citrate => Acetate + Oxaloacetate in the cytosol. Citrate lyase (EC 4.1.3.6), encoded by citD2 [KPN_00035] and KPN_00056 and citF2 [KPN_00037] and citE2 [KPN_00036].
- L-Malate + Ubiquinone-8 => Oxaloacetate + Ubiquinol-8 in the cytosol. Malate dehydrogenase (ubiquinone 8 as acceptor), encoded by mqo [KPN_02629].
- L-Malate + Menaquinone 8 => Menaquinol 8 + Oxaloacetate in the cytosol. Malate dehydrogenase (menaquinone 8 as acceptor), encoded by mqo [KPN_02629].
- Fumarate + Menaquinol 8 => Menaquinone 8 + Succinate in the cytosol. Fumarate reductase, encoded by frdD [KPN_04550] and frdB [KPN_04552] and frdC [KPN_04551] and frdA [KPN_04553].

Genes: acnB, acnA, lpdA, sucA, sucB, citD2, KPN_00056, citF2, citE2, gltA, frdD, frdB, frdC, frdA, fumA, fumC, icdA, mdh, mqo, sucC, sucD